Folate biosynthesis in Borrelia recurrentis A1
Subsystem of 412418.11 (emmamglass/PATHGENN), a genome-scale metabolic model of Borrelia recurrentis A1. It holds 4 reactions and 1 gene.
The model file names no subsystems; reactions are grouped by the subsystem or pathway that their identifiers have in BiGG, VMH, KEGG or MetaCyc, so a group may be only a fragment of its pathway.
Identifiers like cmed:FE773_02750 are KEGG genes, often of other species, which seem to stand in for this genome's matching genes.

reaction | equation | compartment | EC | gene rule | PMID
rxn00302_c: Gtp 8,9-Hydrolase | H2O + GTP => Formamidopyrimidine nucleoside triphosphate + H+ | cytosol | 3.5.4.16 | cmed:FE773_02750 | -
rxn03419_c: Formamidopyrimidine Nucleoside Triphosphate Amidohydrolase | H2O + Formamidopyrimidine nucleoside triphosphate <=> Formate + 2,5-Diaminopyrimidine nucleoside triphosphate + H+ | cytosol | 3.5.4.16 | cmed:FE773_02750 | -
rxn03421_c: 2,5-Diaminopyrimidine Nucleoside Triphosphate Mutase | 2,5-Diaminopyrimidine nucleoside triphosphate <=> 2,5-Diamino-6-(5'-triphosphoryl-3',4'-trihydroxy-2'-oxopentyl)- amino-4-oxopyrimidine | cytosol | 3.5.4.16 | cmed:FE773_02750 | -
rxn03174_c: 2-Amino-4-Hydroxy-6-(Erythro-1,2,3-Trihydroxypropyl) Dihydropteridine Triphosphate Hydrolase | 2,5-Diamino-6-(5'-triphosphoryl-3',4'-trihydroxy-2'-oxopentyl)- amino-4-oxopyrimidine => 7,8-Dihydroneopterin 3'-triphosphate + H2O | cytosol | 3.5.4.16 | cmed:FE773_02750 | -